A KEGG organism pathway
Organism: Erythrobacter sp. SDW2 (Prokaryotes > Bacteria > Alphaproteobacteria > Erythrobacter)
Derived from the reference map by orthology, which does not show that the pathway is active here.
Only part of this genome's gene assignments is listed here.

Reaction sequence 1:
Step 1: 5-Phospho-alpha-D-ribose 1-diphosphate <=> 1-(5-Phospho-D-ribosyl)-ATP. 1-(5-Phospho-D-ribosyl)-ATP + Diphosphate <=> ATP + 5-Phospho-alpha-D-ribose 1-diphosphate (R01071, EC 2.4.2.17). Catalysed by ATP phosphoribosyltransferase: hisG (LY632_11610).
Step 2: 1-(5-Phospho-D-ribosyl)-ATP => Phosphoribosyl-AMP. 1-(5-Phospho-D-ribosyl)-ATP + H2O <=> Phosphoribosyl-AMP + Diphosphate (R04035, EC 3.6.1.31). Catalysed by phosphoribosyl-ATP pyrophosphohydrolase: LY632_05070.
Step 3: Phosphoribosyl-AMP => 5-(5-Phospho-D-ribosylaminoformimino)-1-(5-phosphoribosyl)-imidazole-4-carboxamide. Phosphoribosyl-AMP + H2O <=> 5-(5-Phospho-D-ribosylaminoformimino)-1-(5-phosphoribosyl)-imidazole-4-carboxamide (R04037, EC 3.5.4.19). Catalysed by phosphoribosyl-AMP cyclohydrolase: hisI (LY632_08860).
Step 4: 5-(5-Phospho-D-ribosylaminoformimino)-1-(5-phosphoribosyl)-imidazole-4-carboxamide <=> N-(5'-Phospho-D-1'-ribulosylformimino)-5-amino-1-(5''-phospho-D-ribosyl)-4-imidazolecarboxamide (R04640, EC 5.3.1.16). Catalysed by phosphoribosylformimino-5-aminoimidazole carboxamide ribotide isomerase: hisA (LY632_05055).
Step 5: N-(5'-Phospho-D-1'-ribulosylformimino)-5-amino-1-(5''-phospho-D-ribosyl)-4-imidazolecarboxamide => D-erythro-1-(Imidazol-4-yl)glycerol 3-phosphate. N-(5'-Phospho-D-1'-ribulosylformimino)-5-amino-1-(5''-phospho-D-ribosyl)-4-imidazolecarboxamide + L-Glutamine <=> D-erythro-1-(Imidazol-4-yl)glycerol 3-phosphate + 1-(5'-Phosphoribosyl)-5-amino-4-imidazolecarboxamide + L-Glutamate (R04558, EC 4.3.2.10). Catalysed by imidazole glycerol-phosphate synthase subunit HisF: hisF (LY632_05060); imidazole glycerol-phosphate synthase subunit HisH: hisH (LY632_05050).
Step 6: D-erythro-1-(Imidazol-4-yl)glycerol 3-phosphate => 3-(Imidazol-4-yl)-2-oxopropyl phosphate. D-erythro-1-(Imidazol-4-yl)glycerol 3-phosphate <=> 3-(Imidazol-4-yl)-2-oxopropyl phosphate + H2O (R03457, EC 4.2.1.19). Catalysed by imidazoleglycerol-phosphate dehydratase: hisB (LY632_05045).
Step 7: 3-(Imidazol-4-yl)-2-oxopropyl phosphate <=> L-Histidinol phosphate. L-Histidinol phosphate + 2-Oxoglutarate <=> 3-(Imidazol-4-yl)-2-oxopropyl phosphate + L-Glutamate (R03243, EC 2.6.1.9). Catalysed by histidinol-phosphate aminotransferase: hisC (LY632_04195).
Step 8: L-Histidinol phosphate => L-Histidinol. L-Histidinol phosphate + H2O <=> L-Histidinol + Orthophosphate (R03013, EC 3.1.3.15). Catalysed by histidinol-phosphatase: hisN (LY632_03380).
Step 9: L-Histidinol => L-Histidinal. L-Histidinol + NAD+ <=> L-Histidinal + NADH + H+ (R03012, EC 1.1.1.23). Catalysed by histidinol dehydrogenase: hisD (LY632_11615).
Step 10: L-Histidinal => L-Histidine. L-Histidinal + H2O + NAD+ <=> L-Histidine + NADH + H+ (R01163, EC 1.1.1.23). Catalysed by histidinol dehydrogenase: hisD.

Further reactions:
- L-Histidine => Hercynine. L-Histidine + 3 S-Adenosyl-L-methionine + H+ <=> Hercynine + 3 S-Adenosyl-L-homocysteine (R01169, EC 2.1.1.44). Catalysed by L-histidine Nalpha-methyltransferase: egtD (LY632_06360).

Name of this pathway: Histidine metabolism - Erythrobacter sp. SDW2
KEGG pathway erys00340
Class: Metabolism > Amino acid metabolism

Modules complete in this genome:
- Histidine biosynthesis, PRPP => histidine (M00026)
